Starch and sucrose metabolism in Enterococcus faecium DO
Subsystem of AGORA2 Enterococcus faecium DO, a genome-scale metabolic model of Enterococcus faecium DO, version 2.01. It holds 8 reactions and 9 genes.

1. 1,4-beta-D-Glucan glucohydrolase, EC 3.2.1.21
   cellobiose + Water → 2 D-glucose  (cytosol)
   Genes: EFAEDRAFT_RS11490 or EFAEDRAFT_RS05655 or EFAEDRAFT_RS06635

2. beta-glucosidase (methyl-alpha-D-glucoside), EC 3.2.1.21
   Water + alpha-Methyl-D-glucoside ⇌ D-glucose + methanol  (cytosol)
   Genes: EFAEDRAFT_RS05655 or EFAEDRAFT_RS11490 or EFAEDRAFT_RS06635

3. beta-glucosidase, EC 3.2.1.21
   Water + beta-Methylglucoside ⇌ D-glucose + methanol  (cytosol)
   Genes: EFAEDRAFT_RS11490 or EFAEDRAFT_RS05655 or EFAEDRAFT_RS06635

4. Maltose phosphorylase, EC 2.4.1.8
   Maltose + hydrogenphosphate ⇌ beta D-Glucose 1-phosphate + D-glucose  (cytosol)
   Genes: (EFAEDRAFT_RS02095 or EFAEDRAFT_RS07630) and (EFAEDRAFT_RS07630 or EFAEDRAFT_RS02095)

5. alpha,alpha-Trehalose:orthophosphate beta-D-glucosyltransferase, EC 2.4.1.64
   hydrogenphosphate + Trehalose ⇌ beta D-Glucose 1-phosphate + D-glucose  (cytosol)
   Genes: (EFAEDRAFT_RS02095 or EFAEDRAFT_RS07630) and (EFAEDRAFT_RS02095 or EFAEDRAFT_RS07630)

6. Alpha-Glucosidase, EC 3.2.1.20
   Water + Maltose → 2 D-glucose  (cytosol)
   Genes: EFAEDRAFT_RS01140

7. maltose-6-phosphate hydrolase, EC 3.2.1.122
   Water + Maltose 6-phosphate → D-Glucose 6-phosphate + D-glucose  (cytosol)
   Genes: EFAEDRAFT_RS09840 or EFAEDRAFT_RS15325

8. trehalose-6-phosphate hydrolase, EC 3.2.1.93
   Water + alpha,alpha-Trehalose 6-phosphate → D-Glucose 6-phosphate + D-glucose  (cytosol)
   Genes: EFAEDRAFT_RS01905